One subsystem of Lactobacillus casei str. Zhang (Tjmoutinho/Lactobacillus), a genome-scale metabolic model of Lacticaseibacillus casei str. Zhang: 7 reactions and 10 genes.
The model file names no subsystems; reactions are grouped by the subsystem or pathway that their identifiers have in BiGG, VMH, KEGG or MetaCyc, so a group may be only a fragment of its pathway.

1. glycine synthase, EC 1.4.4.2, 1.8.1.4, 2.1.2.10
   NAD + Glycine + Tetrahydrofolate ⇌ NADH + CO2 + NH3 + 5-10-Methylenetetrahydrofolate  (cytosol)
   Genes: 498216_._13_._peg_._1689

2. 4-hydroxy-2-oxoglutarate glyoxylate-lyase (pyruvate-forming), EC 4.1.3.16, 4.1.3.42
   4-Hydroxy-2-oxoglutarate ⇌ Pyruvate + Glyoxalate  (cytosol)
   Genes: ((498216_._13_._peg_._2583 or 498216_._13_._peg_._2584 or 498216_._13_._peg_._2626 or 498216_._13_._peg_._58) and (498216_._13_._peg_._2626 or 498216_._13_._peg_._58)) or (498216_._13_._peg_._2626 or 498216_._13_._peg_._58)

3. Glycolate:NADP+ oxidoreductase, EC 1.1.1.26, 1.1.1.79
   NADP + Glycolate ⇌ NADPH + Glyoxalate + H+  (cytosol)
   Genes: 498216_._13_._peg_._217 and 498216_._13_._peg_._217

4. Glycolate:NAD+ oxidoreductase, EC 1.1.1.26, 1.1.1.29, 1.1.99.14
   NAD + Glycolate ⇌ NADH + Glyoxalate + H+  (cytosol)
   Genes: (498216_._13_._peg_._217 and 498216_._13_._peg_._217) or 498216_._13_._peg_._217

5. 2-Phosphoglycolate phosphohydrolase, EC 3.1.3.18
   H2O + 2-Phosphoglycolate → Phosphate + Glycolate  (cytosol)
   Genes: 498216_._13_._peg_._686

6. hydroxypyruvate carboxy-lyase (glycolaldehyde-forming), EC 4.1.1.40
   H+ + Hydroxypyruvate ⇌ CO2 + Glycolaldehyde  (cytosol)
   Genes: 498216_._13_._peg_._1151 or 498216_._13_._peg_._1152

7. glycolaldehyde:NAD+ oxidoreductase, EC 1.2.1.21
   H2O + NAD + Glycolaldehyde → NADH + 2 H+ + Glycolate  (cytosol)
   Genes: 498216_._13_._peg_._2323

Genes: 498216_._13_._peg_._217, 498216_._13_._peg_._2323, 498216_._13_._peg_._1689, 498216_._13_._peg_._2583, 498216_._13_._peg_._2584, 498216_._13_._peg_._2626, 498216_._13_._peg_._58, 498216_._13_._peg_._686, 498216_._13_._peg_._1151, 498216_._13_._peg_._1152

Subsystem: Glyoxylate and dicarboxylate metabolism